Cardiolipin Biosynthesis CL(20:4(5Z,8Z,11Z,14Z)/18:1(9Z)/20:4(5Z,8Z,11Z,14Z)/20:4(5Z,8Z,11Z,14Z)) (SMP0072078, PW073094)

Organism: Mus musculus
Category: Metabolic

Summary:
Cardiolipin (CL) is an important component of the inner mitochondrial membrane where it constitutes about 20% of the total lipid composition. It is essential for the optimal function of numerous enzymes that are involved in mitochondrial energy metabolism (Wikipedia). Cardiolipin biosynthesis occurs mainly in the mitochondria, but there also exists an alternative synthesis route for CDP-diacylglycerol that takes place in the endoplasmic reticulum. This second route may supplement this pathway. All membrane-localized enzymes are coloured dark green in the image. First, dihydroxyacetone phosphate (or glycerone phosphate) from glycolysis is used by the cytosolic enzyme glycerol-3-phosphate dehydrogenase [NAD(+)] to synthesize sn-glycerol 3-phosphate. Second, the mitochondrial outer membrane enzyme glycerol-3-phosphate acyltransferase esterifies an acyl-group to the sn-1 position of sn-glycerol 3-phosphate to form 1-acyl-sn-glycerol 3-phosphate (lysophosphatidic acid or LPA). Third, the enzyme 1-acyl-sn-glycerol-3-phosphate acyltransferase converts LPA into phosphatidic acid (PA or 1,2-diacyl-sn-glycerol 3-phosphate) by esterifying an acyl-group to the sn-2 position of the glycerol backbone. PA is then transferred to the inner mitochondrial membrane to continue cardiolipin synthesis. Fourth, magnesium-dependent phosphatidate cytidylyltransferase catalyzes the conversion of PA into CDP-diacylglycerol. Fifth, CDP-diacylglycerol--glycerol-3-phosphate 3-phosphatidyltransferase synthesizes phosphatidylglycerophosphate (PGP). Sixth, phosphatidylglycerophosphatase and protein-tyrosine phosphatase dephosphorylates PGP to form phosphatidylglycerol (PG). Last, cardiolipin synthase catalyzes the synthesis of cardiolipin by transferring a phosphatidyl group from a second CDP-diacylglycerol to PG. It requires a divalent metal cation cofactor.

Reactions:
1. NADH + Dihydroxyacetone phosphate + Hydrogen Ion => NAD + Glycerol 3-phosphate; catalysed by Glycerol-3-phosphate dehydrogenase [NAD(+)], cytoplasmic (Gpd1)
2. Arachidonyl-CoA + Glycerol 3-phosphate => Coenzyme A + LPA(20:4(5Z,8Z,11Z,14Z)/0:0); catalysed by Glycerol-3-phosphate acyltransferase 1, mitochondrial (Gpam)
3. LPA(20:4(5Z,8Z,11Z,14Z)/0:0) + Oleoyl-CoA => Coenzyme A + PA(20:4(5Z,8Z,11Z,14Z)/18:1(9Z)); catalysed by 1-acyl-sn-glycerol-3-phosphate acyltransferase epsilon (Agpat5)
4. Transport: PA(20:4(5Z,8Z,11Z,14Z)/18:1(9Z)) [Mitochondrial Outer Membrane] => PA(20:4(5Z,8Z,11Z,14Z)/18:1(9Z)) [Mitochondrial Inner Membrane]
5. PA(20:4(5Z,8Z,11Z,14Z)/18:1(9Z)) + Cytidine triphosphate => CDP-DG(20:4(5Z,8Z,11Z,14Z)/18:1(9Z)) + Pyrophosphate; catalysed by Phosphatidate cytidylyltransferase 2 (Cds2); EC 2.7.7.41
6. CDP-DG(20:4(5Z,8Z,11Z,14Z)/18:1(9Z)) + Glycerol 3-phosphate => Cytidine monophosphate + PGP(20:4(5Z,8Z,11Z,14Z)/18:1(9Z)); catalysed by CDP-diacylglycerol--glycerol-3-phosphate 3-phosphatidyltransferase, mitochondrial (Pgs1); EC 2.7.8.5
7. Water + PGP(20:4(5Z,8Z,11Z,14Z)/18:1(9Z)) => Phosphate + PG(20:4(5Z,8Z,11Z,14Z)/18:1(9Z)); catalysed by Phosphatidylglycerophosphatase and protein-tyrosine phosphatase 1 (Ptpmt1)
8. CDP-DG(20:4(5Z,8Z,11Z,14Z)/20:4(5Z,8Z,11Z,14Z)) + PG(20:4(5Z,8Z,11Z,14Z)/18:1(9Z)) => Cytidine monophosphate + CL(20:4(5Z,8Z,11Z,14Z)/18:1(9Z)/20:4(5Z,8Z,11Z,14Z)/20:4(5Z,8Z,11Z,14Z)); catalysed by Cardiolipin synthase (CMP-forming) (Crls1)

Linked pathways:
Glycolysis via Dihydroxyacetone phosphate

Proteins:
Glycerol-3-phosphate acyltransferase 1, mitochondrial (Gpam, Q61586); Phosphatidylglycerophosphatase and protein-tyrosine phosphatase 1 (Ptpmt1, Q66GT5); CDP-diacylglycerol--glycerol-3-phosphate 3-phosphatidyltransferase, mitochondrial (Pgs1, Q8BHF7); Phosphatidate cytidylyltransferase 2 (Cds2, Q99L43); 1-acyl-sn-glycerol-3-phosphate acyltransferase epsilon (Agpat5, Q9D1E8); Cardiolipin synthase (CMP-forming) (Crls1, Q80ZM8); Glycerol-3-phosphate dehydrogenase [NAD(+)], cytoplasmic (Gpd1, P13707)

Metabolites:
Arachidonyl-CoA; CDP-DG(20:4(5Z,8Z,11Z,14Z)/18:1(9Z)); CDP-DG(20:4(5Z,8Z,11Z,14Z)/20:4(5Z,8Z,11Z,14Z)); CL(20:4(5Z,8Z,11Z,14Z)/18:1(9Z)/20:4(5Z,8Z,11Z,14Z)/20:4(5Z,8Z,11Z,14Z)); Coenzyme A; Cytidine monophosphate; Cytidine triphosphate; Dihydroxyacetone phosphate; Glycerol 3-phosphate; Hydrogen Ion; LPA(20:4(5Z,8Z,11Z,14Z)/0:0); NAD; NADH; Oleoyl-CoA; PA(20:4(5Z,8Z,11Z,14Z)/18:1(9Z)); PG(20:4(5Z,8Z,11Z,14Z)/18:1(9Z)); PGP(20:4(5Z,8Z,11Z,14Z)/18:1(9Z)); Phosphate; Pyrophosphate; Water